# Cardiolipin Biosynthesis CL(16:0/22:5(7Z,10Z,13Z,16Z,19Z)/14:0/14:0) (SMP0207975)

Organism: Homo sapiens
Category: Metabolic

## Summary
Cardiolipin (CL) is an important component of the inner mitochondrial membrane where it constitutes about 20% of the total lipid composition. It is essential for the optimal function of numerous enzymes that are involved in mitochondrial energy metabolism (Wikipedia). Cardiolipin biosynthesis occurs mainly in the mitochondria, but there also exists an alternative synthesis route for CDP-diacylglycerol that takes place in the endoplasmic reticulum. This second route may supplement this pathway. All membrane-localized enzymes are coloured dark green in the image. First, dihydroxyacetone phosphate (or glycerone phosphate) from glycolysis is used by the cytosolic enzyme glycerol-3-phosphate dehydrogenase [NAD(+)] to synthesize sn-glycerol 3-phosphate. Second, the mitochondrial outer membrane enzyme glycerol-3-phosphate acyltransferase esterifies an acyl-group to the sn-1 position of sn-glycerol 3-phosphate to form 1-acyl-sn-glycerol 3-phosphate (lysophosphatidic acid or LPA). Third, the enzyme 1-acyl-sn-glycerol-3-phosphate acyltransferase converts LPA into phosphatidic acid (PA or 1,2-diacyl-sn-glycerol 3-phosphate) by esterifying an acyl-group to the sn-2 position of the glycerol backbone. PA is then transferred to the inner mitochondrial membrane to continue cardiolipin synthesis. Fourth, magnesium-dependent phosphatidate cytidylyltransferase catalyzes the conversion of PA into CDP-diacylglycerol. Fifth, CDP-diacylglycerol--glycerol-3-phosphate 3-phosphatidyltransferase synthesizes phosphatidylglycerophosphate (PGP). Sixth, phosphatidylglycerophosphatase and protein-tyrosine phosphatase dephosphorylates PGP to form phosphatidylglycerol (PG). Last, cardiolipin synthase catalyzes the synthesis of cardiolipin by transferring a phosphatidyl group from a second CDP-diacylglycerol to PG. It requires a divalent metal cation cofactor.

## Proteins
Glycerol-3-phosphate dehydrogenase [NAD(+)], cytoplasmic (GPD1, P21695); 1-Acyl-sn-glycerol-3-phosphate acyltransferase epsilon (AGPAT5, Q9NUQ2); Phosphatidate cytidylyltransferase 2 (CDS2, O95674); CDP-diacylglycerol--glycerol-3-phosphate 3-phosphatidyltransferase, mitochondrial (PGS1, Q32NB8); Phosphatidylglycerophosphatase and protein-tyrosine phosphatase 1 (PTPMT1, Q8WUK0); Cardiolipin synthase (CRLS1, Q9UJA2); Glycerol-3-phosphate acyltransferase

## Genes in the diagram
GPAM

## Metabolites
CDP-DG(14:0/14:0); CDP-DG(16:0/22:5(7Z,10Z,13Z,16Z,19Z)); Clupanodonoyl-CoA; Coenzyme A; Cytidine monophosphate; Cytidine triphosphate; Dihydroxyacetone phosphate; Glycerol 3-phosphate; Hydrogen Ion; LysoPA(16:0/0:0); NAD; NADH; PA(16:0/22:5(7Z,10Z,13Z,16Z,19Z)); PG(16:0/16:0); PGP(16:0/22:5(7Z,10Z,13Z,16Z,19Z)); Phosphate; Pyrophosphate; Water

## Reactions among these elements
1. Dihydroxyacetone phosphate + NADH => Glycerol 3-phosphate + NAD; catalyst: Glycerol-3-phosphate dehydrogenase [NAD(+)], cytoplasmic (GPD1)
2. LysoPA(16:0/0:0) + Clupanodonoyl-CoA => PA(16:0/22:5(7Z,10Z,13Z,16Z,19Z)) + Coenzyme A; catalyst: 1-Acyl-sn-glycerol-3-phosphate acyltransferase epsilon (AGPAT5)
3. Cytidine triphosphate + PA(16:0/22:5(7Z,10Z,13Z,16Z,19Z)) => Pyrophosphate + CDP-DG(16:0/22:5(7Z,10Z,13Z,16Z,19Z)); catalyst: Phosphatidate cytidylyltransferase 2 (CDS2)
4. CDP-DG(16:0/22:5(7Z,10Z,13Z,16Z,19Z)) + Glycerol 3-phosphate => PGP(16:0/22:5(7Z,10Z,13Z,16Z,19Z)) + Cytidine monophosphate; catalyst: CDP-diacylglycerol--glycerol-3-phosphate 3-phosphatidyltransferase, mitochondrial (PGS1)

## References
PMID 16678169, PMID 21173190, PMID 22409430, PMID 18238778, PMID 24549054, PMID 7772607, PMID 14702039, PMID 17974005